Propanoate metabolism in an organism or community that the file does not name
Subsystem of AAA027D23_SEED_model (celawson87/reverseEcology), a genome-scale metabolic model of an organism or community that the file does not name. It holds 3 reactions and 1 gene.
The model file names no subsystems; reactions are grouped by the subsystem or pathway that their identifiers have in BiGG, VMH, KEGG or MetaCyc, so a group may be only a fragment of its pathway.

1. Propinol adenylate:CoA ligase (AMP-forming), EC 6.2.1.17
   CoA + Propionyladenylate → Propionyl-CoA + AMP  (cytosol_0)
   Genes: AAA027D23_CDS_568

2. Propanoate:CoA ligase (ADP-forming), EC 6.2.1.13
   ATP + Propionate + CoA ⇌ Propionyl-CoA + Phosphate + ADP  (cytosol_0)
   Genes: unknown gene and AAA027D23_CDS_568

3. Propanoate:CoA ligase (AMP-forming), EC 6.2.1.17
   PPi + Propionyladenylate → H+ + ATP + Propionate  (cytosol_0)
   Genes: AAA027D23_CDS_568